# Cardiolipin Biosynthesis CL(18:2(9Z,12Z)/20:2(11Z,14Z)/20:4(5Z,8Z,11Z,14Z)/16:1(9Z)) (SMP0218047)

Organism: Homo sapiens
Category: Metabolite Pathway / Metabolic

## Description
Cardiolipin (CL) is an important component of the inner mitochondrial membrane where it constitutes about 20% of the total lipid composition. It is essential for the optimal function of numerous enzymes that are involved in mitochondrial energy metabolism (Wikipedia). Cardiolipin biosynthesis occurs mainly in the mitochondria, but there also exists an alternative synthesis route for CDP-diacylglycerol that takes place in the endoplasmic reticulum. This second route may supplement this pathway. All membrane-localized enzymes are coloured dark green in the image. First, dihydroxyacetone phosphate (or glycerone phosphate) from glycolysis is used by the cytosolic enzyme glycerol-3-phosphate dehydrogenase [NAD(+)] to synthesize sn-glycerol 3-phosphate. Second, the mitochondrial outer membrane enzyme glycerol-3-phosphate acyltransferase esterifies an acyl-group to the sn-1 position of sn-glycerol 3-phosphate to form 1-acyl-sn-glycerol 3-phosphate (lysophosphatidic acid or LPA). Third, the enzyme 1-acyl-sn-glycerol-3-phosphate acyltransferase converts LPA into phosphatidic acid (PA or 1,2-diacyl-sn-glycerol 3-phosphate) by esterifying an acyl-group to the sn-2 position of the glycerol backbone. PA is then transferred to the inner mitochondrial membrane to continue cardiolipin synthesis. Fourth, magnesium-dependent phosphatidate cytidylyltransferase catalyzes the conversion of PA into CDP-diacylglycerol. Fifth, CDP-diacylglycerol--glycerol-3-phosphate 3-phosphatidyltransferase synthesizes phosphatidylglycerophosphate (PGP). Sixth, phosphatidylglycerophosphatase and protein-tyrosine phosphatase dephosphorylates PGP to form phosphatidylglycerol (PG). Last, cardiolipin synthase catalyzes the synthesis of cardiolipin by transferring a phosphatidyl group from a second CDP-diacylglycerol to PG. It requires a divalent metal cation cofactor.

## References
PMID 16678169, PMID 21173190, PMID 22409430, PMID 18238778, PMID 24549054, PMID 7772607, PMID 14702039, PMID 17974005